Organism: Homo sapiens
Category: Metabolic

Description:
A triglyceride (TG, triacylglycerol, TAG, or triacylglyceride) is an ester derived from glycerol and three fatty acids. Triglycerides are the main constituents of body fat in humans and other animals, as well as vegetable fat. They are also present in the blood to enable the bidirectional transference of adipose fat and blood glucose from the liver, and are a major component of human skin oils. (Wikipedia) De novo biosynthesis of triglycerides is also known as the phosphatidic acid pathway, and it is mainly associated with the liver and adipose tissue. All membrane-localized enzymes are coloured dark green in the image. First, dihydroxyacetone phosphate (or glycerone phosphate) from glycolysis is used by the cytosolic enzyme glycerol-3-phosphate dehydrogenase [NAD(+)] to synthesize sn-glycerol 3-phosphate. Second, the mitochondrial outer membrane enzyme glycerol-3-phosphate acyltransferase esterifies an acyl-group to the sn-1 position of sn-glycerol 3-phosphate to form 1-acyl-sn-glycerol 3-phosphate (lysophosphatidic acid or LPA). The next three steps are localized to the endoplasmic reticulum membrane. The enzyme 1-acyl-sn-glycerol-3-phosphate acyltransferase converts LPA into phosphatidic acid (1,2-diacyl-sn-glycerol 3-phosphate) by esterifying an acyl-group to the sn-2 position of the glycerol backbone. Next, magnesium-dependent phosphatidate phosphatase catalyzes the conversion of phosphatidic acid into diacylglycerol. Last, the enzyme diacylglycerol O-acyltransferase synthesizes triacylglycerol from diacylglycerol and a fatty acyl-CoA.

Steps:
1. NADH + Dihydroxyacetone phosphate + Hydrogen Ion => NAD + Glycerol 3-phosphate; catalyst: Glycerol-3-phosphate dehydrogenase [NAD(+)], cytoplasmic (GPD1)
2. Anteisopentacosanoyl-CoA + Glycerol 3-phosphate => Coenzyme A + LPA(a-25:0/0:0); catalyst: Glycerol-3-phosphate acyltransferase 1, mitochondrial (GPAM)
3. LPA(a-25:0/0:0) + Palmityl-CoA => Coenzyme A + PA(a-25:0/16:0); catalyst: 1-acyl-sn-glycerol-3-phosphate acyltransferase alpha (AGPAT1)
4. PA(a-25:0/16:0) + Water => DG(a-25:0/16:0/0:0) + Phosphate; catalyst: Phosphatidate phosphatase LPIN1 (LPIN1)
5. DG(a-25:0/16:0/0:0) + Isoeicosanoyl-CoA => Coenzyme A + TG(a-25:0/16:0/i-20:0); catalyst: Diacylglycerol O-acyltransferase 1 (DGAT1)

Linked pathways:
Glycolysis via Dihydroxyacetone phosphate

Proteins:
Glycerol-3-phosphate acyltransferase 1, mitochondrial (GPAM, Q9HCL2); Glycerol-3-phosphate dehydrogenase [NAD(+)], cytoplasmic (GPD1, P21695); 1-acyl-sn-glycerol-3-phosphate acyltransferase alpha (AGPAT1, Q99943); Diacylglycerol O-acyltransferase 1 (DGAT1, O75907); Phosphatidate phosphatase LPIN1 (LPIN1, Q14693)

Metabolites:
Anteisopentacosanoyl-CoA; Coenzyme A; DG(a-25:0/16:0/0:0); Dihydroxyacetone phosphate; Glycerol 3-phosphate; Hydrogen Ion; Isoeicosanoyl-CoA; LPA(a-25:0/0:0); NAD; NADH; PA(a-25:0/16:0); Palmityl-CoA; Phosphate; TG(a-25:0/16:0/i-20:0); Water

References:
PMID 18238778, PMID 21873652, PMID 16214399, PMID 8944226, PMID 24549054, PMID 7772607, PMID 14702039, PMID 17974005

Pathway: De Novo Triacylglycerol Biosynthesis TG(a-25:0/16:0/i-20:0) (SMP0038905, PW039809)